# Cardiolipin Biosynthesis CL(18:1(9Z)/18:3(9Z,12Z,15Z)/20:0/20:4(5Z,8Z,11Z,14Z)) (SMP0099474, PW100497)

Organism: Drosophila melanogaster
Category: Metabolic

## Reactions
1. NADH + Dihydroxyacetone phosphate + Hydrogen Ion => NAD + Glycerol 3-phosphate; enzyme: Glycerol-3-phosphate dehydrogenase [NAD(+)], cytoplasmic (Gpdh)
2. Oleoyl-CoA + Glycerol 3-phosphate => Coenzyme A + LPA(18:1(9Z)/0:0); enzyme: BcDNA.GH07066 (mino)
3. LPA(18:1(9Z)/0:0) + alpha-Linolenoyl-CoA => Coenzyme A + PA(18:1(9Z)/18:3(9Z,12Z,15Z)); enzyme: 1-acyl-sn-glycerol-3-phosphate acyltransferase (Agpat1)
4. Transport: PA(18:1(9Z)/18:3(9Z,12Z,15Z)) [Mitochondrial Outer Membrane] => PA(18:1(9Z)/18:3(9Z,12Z,15Z)) [Mitochondrial Inner Membrane]
5. Cytidine triphosphate + PA(18:1(9Z)/18:3(9Z,12Z,15Z)) => CDP-DG(18:1(9Z)/18:3(9Z,12Z,15Z)) + Pyrophosphate; enzyme: Phosphatidate cytidylyltransferase (CdsA-RA); EC 2.7.7.41
6. CDP-DG(18:1(9Z)/18:3(9Z,12Z,15Z)) + Glycerol 3-phosphate => Cytidine monophosphate + PGP(18:1(9Z)/18:3(9Z,12Z,15Z)); enzyme: CDP-diacylglycerol--glycerol-3-phosphate 3-phosphatidyltransferase (PL D); EC 2.7.8.5
7. Water + PGP(18:1(9Z)/18:3(9Z,12Z,15Z)) => PG(18:1(9Z)/18:3(9Z,12Z,15Z)) + Phosphate; enzyme: Phosphatidylglycerophosphatase and protein-tyrosine phosphatase 1 (PTPMT1)
8. PG(18:1(9Z)/18:3(9Z,12Z,15Z)) + CDP-DG(20:0/20:4(5Z,8Z,11Z,14Z)) => Cytidine monophosphate + CL(18:1(9Z)/18:3(9Z,12Z,15Z)/20:0/20:4(5Z,8Z,11Z,14Z)); enzyme: Probable cardiolipin synthase (CMP-forming) (CLS)

## Linked pathways
Glycolysis via Dihydroxyacetone phosphate

## Proteins
Phosphatidate cytidylyltransferase (CdsA-RA, B6IDT4); BcDNA.GH07066 (mino, Q9Y137); 1-acyl-sn-glycerol-3-phosphate acyltransferase (Agpat1, Q9VYJ4); Glycerol-3-phosphate dehydrogenase [NAD(+)], cytoplasmic (Gpdh, Q9VML0); CDP-diacylglycerol--glycerol-3-phosphate 3-phosphatidyltransferase (PL D, Q9VE36); Phosphatidylglycerophosphatase and protein-tyrosine phosphatase 1 (PTPMT1, Q9VCI6); Probable cardiolipin synthase (CMP-forming) (CLS, Q9VBN4)

## Metabolites
CDP-DG(18:1(9Z)/18:3(9Z,12Z,15Z)); CDP-DG(20:0/20:4(5Z,8Z,11Z,14Z)); CL(18:1(9Z)/18:3(9Z,12Z,15Z)/20:0/20:4(5Z,8Z,11Z,14Z)); Coenzyme A; Cytidine monophosphate; Cytidine triphosphate; Dihydroxyacetone phosphate; Glycerol 3-phosphate; Hydrogen Ion; LPA(18:1(9Z)/0:0); NAD; NADH; Oleoyl-CoA; PA(18:1(9Z)/18:3(9Z,12Z,15Z)); PG(18:1(9Z)/18:3(9Z,12Z,15Z)); PGP(18:1(9Z)/18:3(9Z,12Z,15Z)); Phosphate; Pyrophosphate; Water; alpha-Linolenoyl-CoA

## Summary
Cardiolipin (CL) is an important component of the inner mitochondrial membrane where it constitutes about 20% of the total lipid composition. It is essential for the optimal function of numerous enzymes that are involved in mitochondrial energy metabolism (Wikipedia). Cardiolipin biosynthesis occurs mainly in the mitochondria, but there also exists an alternative synthesis route for CDP-diacylglycerol that takes place in the endoplasmic reticulum. This second route may supplement this pathway. All membrane-localized enzymes are coloured dark green in the image. First, dihydroxyacetone phosphate (or glycerone phosphate) from glycolysis is used by the cytosolic enzyme glycerol-3-phosphate dehydrogenase [NAD(+)] to synthesize sn-glycerol 3-phosphate. Second, the mitochondrial outer membrane enzyme glycerol-3-phosphate acyltransferase esterifies an acyl-group to the sn-1 position of sn-glycerol 3-phosphate to form 1-acyl-sn-glycerol 3-phosphate (lysophosphatidic acid or LPA). Third, the enzyme 1-acyl-sn-glycerol-3-phosphate acyltransferase converts LPA into phosphatidic acid (PA or 1,2-diacyl-sn-glycerol 3-phosphate) by esterifying an acyl-group to the sn-2 position of the glycerol backbone. PA is then transferred to the inner mitochondrial membrane to continue cardiolipin synthesis. Fourth, magnesium-dependent phosphatidate cytidylyltransferase catalyzes the conversion of PA into CDP-diacylglycerol. Fifth, CDP-diacylglycerol--glycerol-3-phosphate 3-phosphatidyltransferase synthesizes phosphatidylglycerophosphate (PGP). Sixth, phosphatidylglycerophosphatase and protein-tyrosine phosphatase dephosphorylates PGP to form phosphatidylglycerol (PG). Last, cardiolipin synthase catalyzes the synthesis of cardiolipin by transferring a phosphatidyl group from a second CDP-diacylglycerol to PG. It requires a divalent metal cation cofactor.